Pathway: Biosynthesis of nucleotide sugars - Shewanella aestuarii
KEGG pathway saes01250
Organism: Shewanella aestuarii (Prokaryotes > Bacteria > other Gammaproteobacteria > Shewanella)
Projected from a reference pathway through KEGG orthologs, so not all of it need apply to this organism.
Class: Pathway map

[UDP-MurNAc biosynthesis, Fru-6P => UDP-MurNAc (module M00995, complete in this genome)]
1. D-Fructose 6-phosphate => D-Glucosamine 6-phosphate. L-Glutamine + D-Fructose 6-phosphate <=> L-Glutamate + D-Glucosamine 6-phosphate (R00768, EC 2.6.1.16). Catalysed by glutamine---fructose-6-phosphate transaminase (isomerizing): HBH39_12405, glmS (HBH39_17395).
2. D-Glucosamine 6-phosphate => alpha-D-Glucosamine 1-phosphate. alpha-D-Glucosamine 1-phosphate <=> D-Glucosamine 6-phosphate (R02060, EC 5.4.2.10). Catalysed by phosphoglucosamine mutase: glmM (HBH39_04105), glmM (HBH39_12205).
3. alpha-D-Glucosamine 1-phosphate => N-Acetyl-alpha-D-glucosamine 1-phosphate. Acetyl-CoA + alpha-D-Glucosamine 1-phosphate <=> CoA + N-Acetyl-alpha-D-glucosamine 1-phosphate (R05332, EC 2.3.1.157). Catalysed by bifunctional UDP-N-acetylglucosamine pyrophosphorylase / glucosamine-1-phosphate N-acetyltransferase: glmU (HBH39_17410).
4. N-Acetyl-alpha-D-glucosamine 1-phosphate => UDP-N-acetyl-alpha-D-glucosamine. UTP + N-Acetyl-alpha-D-glucosamine 1-phosphate <=> Diphosphate + UDP-N-acetyl-alpha-D-glucosamine (R00416, EC 2.7.7.23). Catalysed by bifunctional UDP-N-acetylglucosamine pyrophosphorylase / glucosamine-1-phosphate N-acetyltransferase: glmU.
5. UDP-N-acetyl-alpha-D-glucosamine => UDP-N-acetyl-3-(1-carboxyvinyl)-D-glucosamine. Phosphoenolpyruvate + UDP-N-acetyl-alpha-D-glucosamine <=> UDP-N-acetyl-3-(1-carboxyvinyl)-D-glucosamine + Orthophosphate (R00660, EC 2.5.1.7). Catalysed by UDP-N-acetylglucosamine 1-carboxyvinyltransferase: murA (HBH39_02550).
6. UDP-N-acetyl-3-(1-carboxyvinyl)-D-glucosamine => UDP-N-acetylmuramate. UDP-N-acetylmuramate + NAD+ <=> UDP-N-acetyl-3-(1-carboxyvinyl)-D-glucosamine + NADH + H+ (R03191, EC 1.3.1.98). Catalysed by UDP-N-acetylmuramate dehydrogenase: murB (HBH39_00650). Alternatively: UDP-N-acetylmuramate + NADP+ <=> UDP-N-acetyl-3-(1-carboxyvinyl)-D-glucosamine + NADPH + H+ (R03192, EC 1.3.1.98). Catalysed by UDP-N-acetylmuramate dehydrogenase: murB.

[CMP-KDO biosynthesis, ribulose-5P => CMP-KDO (module M00063, complete in this genome)]
1. D-Ribulose 5-phosphate => D-Arabinose 5-phosphate. D-Arabinose 5-phosphate <=> D-Ribulose 5-phosphate (R01530, EC 5.3.1.13). Catalysed by arabinose-5-phosphate isomerase: HBH39_02510.
2. D-Arabinose 5-phosphate => 3-Deoxy-D-manno-octulosonate 8-phosphate. 3-Deoxy-D-manno-octulosonate 8-phosphate + Orthophosphate <=> Phosphoenolpyruvate + D-Arabinose 5-phosphate + H2O (R03254, EC 2.5.1.55). Catalysed by 2-dehydro-3-deoxyphosphooctonate aldolase (KDO 8-P synthase): kdsA (HBH39_03745).
3. 3-Deoxy-D-manno-octulosonate 8-phosphate => 3-Deoxy-D-manno-octulosonate. 3-Deoxy-D-manno-octulosonate 8-phosphate + H2O <=> 3-Deoxy-D-manno-octulosonate + Orthophosphate (R03350, EC 3.1.3.45). Catalysed by 3-deoxy-D-manno-octulosonate 8-phosphate phosphatase (KDO 8-P phosphatase): kdsC (HBH39_02505).
4. 3-Deoxy-D-manno-octulosonate => CMP-3-deoxy-D-manno-octulosonate. CTP + 3-Deoxy-D-manno-octulosonate <=> Diphosphate + CMP-3-deoxy-D-manno-octulosonate (R03351, EC 2.7.7.38). Catalysed by 3-deoxy-manno-octulosonate cytidylyltransferase (CMP-KDO synthetase): kdsB (HBH39_09865).

[dTDP-L-Rha biosynthesis, Glc-1P => dTDP-L-Rha (module M00793, complete in this genome)]
1. D-Glucose 1-phosphate => dTDP-glucose. dTTP + D-Glucose 1-phosphate <=> Diphosphate + dTDP-glucose (R02328, EC 2.7.7.24). Catalysed by glucose-1-phosphate thymidylyltransferase: rfbA (HBH39_11725).
2. dTDP-glucose => dTDP-4-oxo-6-deoxy-D-glucose. dTDP-glucose <=> dTDP-4-oxo-6-deoxy-D-glucose + H2O (R06513, EC 4.2.1.46). Catalysed by dTDP-glucose 4,6-dehydratase: rfbB (HBH39_11730), rfbB (HBH39_12080).
3. dTDP-4-oxo-6-deoxy-D-glucose <=> dTDP-4-dehydro-beta-L-rhamnose (R06514, EC 5.1.3.13). Catalysed by dTDP-4-dehydrorhamnose 3,5-epimerase: rfbC (HBH39_11715), rfbC (HBH39_12090).
4. dTDP-4-dehydro-beta-L-rhamnose => dTDP-L-rhamnose. dTDP-L-rhamnose + NADP+ <=> dTDP-4-dehydro-beta-L-rhamnose + NADPH + H+ (R02777, EC 1.1.1.133). Catalysed by dTDP-4-dehydrorhamnose reductase: rfbD (HBH39_11720), rfbD (HBH39_12085).

[UDP-MurNAc biosynthesis, anhMurNAc => UDP-MurNAc (module M00996, complete in this genome)]
1. 1,6-Anhydro-N-acetyl-beta-muramate => N-Acetylmuramic acid 6-phosphate. ATP + 1,6-Anhydro-N-acetyl-beta-muramate + H2O <=> ADP + N-Acetylmuramic acid 6-phosphate (R12755, EC 2.7.1.170). Catalysed by anhydro-N-acetylmuramic acid kinase: HBH39_12855.
2. N-Acetylmuramic acid 6-phosphate => N-Acetylmuramate. N-Acetylmuramic acid 6-phosphate + H2O <=> N-Acetylmuramate + Orthophosphate (R11785, EC 3.1.3.105). Catalysed by N-acetyl-D-muramate 6-phosphate phosphatase: HBH39_09130.
3. N-Acetylmuramate => N-Acetylmuramic acid alpha-1-phosphate. N-Acetylmuramate + ATP <=> N-Acetylmuramic acid alpha-1-phosphate + ADP (R11024, EC 2.7.1.221). Catalysed by N-acetylmuramate 1-kinase: HBH39_03930.
4. N-Acetylmuramic acid alpha-1-phosphate => UDP-N-acetylmuramate. N-Acetylmuramic acid alpha-1-phosphate + UTP <=> UDP-N-acetylmuramate + Diphosphate (R11025, EC 2.7.7.99). Catalysed by N-acetyl-alpha-D-muramate 1-phosphate uridylyltransferase: HBH39_03935.

[UDP-ManNAcA biosynthesis, UDP-GlcNAc => UDP-ManNAcA (module M01014, complete in this genome)]
1. UDP-N-acetyl-alpha-D-glucosamine <=> UDP-N-acetyl-D-mannosamine (R00420, EC 5.1.3.14). Catalysed by UDP-N-acetylglucosamine 2-epimerase (non-hydrolysing): wecB (HBH39_11935).
2. UDP-N-acetyl-D-mannosamine => UDP-N-acetyl-D-mannosaminouronate. UDP-N-acetyl-D-mannosamine + 2 NAD+ + H2O <=> UDP-N-acetyl-D-mannosaminouronate + 2 NADH + 2 H+ (R03317, EC 1.1.1.336). Catalysed by UDP-N-acetyl-D-mannosaminuronic acid dehydrogenase: wecC (HBH39_11905).

[ADP-LDmanHep biosynthesis, sedoheptulose-7P => ADP-LDmanHep (module M00064, partly present)]
1. Sedoheptulose 7-phosphate <=> D-glycero-beta-D-manno-Heptose 7-phosphate (R05645, EC 5.3.1.28). Catalysed by D-sedoheptulose 7-phosphate isomerase: HBH39_16150.
2. D-glycero-beta-D-manno-Heptose 7-phosphate => D-glycero-beta-D-manno-Heptose 1,7-bisphosphate. ATP + D-glycero-beta-D-manno-Heptose 7-phosphate <=> ADP + D-glycero-beta-D-manno-Heptose 1,7-bisphosphate (R05646, EC 2.7.1.167). Catalysed by D-beta-D-heptose 7-phosphate kinase / D-beta-D-heptose 1-phosphate adenosyltransferase: hldE (HBH39_03395).
3. D-glycero-beta-D-manno-Heptose 1,7-bisphosphate => D-glycero-beta-D-manno-Heptose 1-phosphate. D-glycero-beta-D-manno-Heptose 1,7-bisphosphate + H2O <=> D-glycero-beta-D-manno-Heptose 1-phosphate + Orthophosphate (R05647, EC 3.1.3.82). Catalysed by D-glycero-D-manno-heptose 1,7-bisphosphate phosphatase: gmhB (HBH39_10525).
4. D-glycero-beta-D-manno-Heptose 1-phosphate => ADP-D-glycero-beta-D-manno-heptose. ATP + D-glycero-beta-D-manno-Heptose 1-phosphate <=> Diphosphate + ADP-D-glycero-beta-D-manno-heptose (R05644, EC 2.7.7.70). Catalysed by D-beta-D-heptose 7-phosphate kinase / D-beta-D-heptose 1-phosphate adenosyltransferase: hldE.
5. ADP-D-glycero-beta-D-manno-heptose => ADP-L-glycero-beta-D-manno-heptose. Reaction R05176. No gene is listed for this step.

[CMP-Pse5Ac7Ac biosynthesis, UDP-GlcNAc => CMP-Pse5Ac7Ac (module M01007, partly present)]
1. UDP-N-acetyl-alpha-D-glucosamine => UDP-2-acetamido-2,6-dideoxy-beta-L-arabino-hexos-4-ulose. UDP-N-acetyl-alpha-D-glucosamine <=> UDP-2-acetamido-2,6-dideoxy-beta-L-arabino-hexos-4-ulose + H2O (R09697, EC 4.2.1.115). Catalysed by UDP-N-acetylglucosamine 4,6-dehydratase: pseB (HBH39_05135).
2. UDP-2-acetamido-2,6-dideoxy-beta-L-arabino-hexos-4-ulose => UDP-4-amino-4,6-dideoxy-N-acetyl-beta-L-altrosamine. Reaction R09825. No gene is listed for this step.
3. UDP-4-amino-4,6-dideoxy-N-acetyl-beta-L-altrosamine => UDP-2,4-bis(acetamido)-2,4,6-trideoxy-beta-L-altropyranose. Reaction R09842. No gene is listed for this step.
4. UDP-2,4-bis(acetamido)-2,4,6-trideoxy-beta-L-altropyranose => 2,4-Bis(acetamido)-2,4,6-trideoxy-beta-L-altropyranose. UDP-2,4-bis(acetamido)-2,4,6-trideoxy-beta-L-altropyranose + H2O <=> 2,4-Bis(acetamido)-2,4,6-trideoxy-beta-L-altropyranose + UDP (R09834, EC 3.6.1.57). Catalysed by UDP-2,4-diacetamido-2,4,6-trideoxy-beta-L-altropyranose hydrolase: pseG (HBH39_05120).
5. 2,4-Bis(acetamido)-2,4,6-trideoxy-beta-L-altropyranose => Pseudaminic acid. Reaction R09841. No gene is listed for this step.
6. Pseudaminic acid => CMP-pseudaminic acid. Pseudaminic acid + CTP <=> CMP-pseudaminic acid + Diphosphate (R09843, EC 2.7.7.81). Catalysed by pseudaminic acid cytidylyltransferase: pseF (HBH39_05125).

[UDP-Glc biosynthesis, Glc => UDP-Glc (module M00549, partly present)]
1. alpha-D-Glucose => alpha-D-Glucose 6-phosphate. Reaction R01786 or R02189. No gene is listed for this step.
2. alpha-D-Glucose 6-phosphate => D-Glucose 1-phosphate. D-Glucose 1-phosphate <=> alpha-D-Glucose 6-phosphate (R00959, EC 5.4.2.2). Catalysed by phosphoglucomutase: HBH39_08675.
3. D-Glucose 1-phosphate => UDP-glucose. UTP + D-Glucose 1-phosphate <=> Diphosphate + UDP-glucose (R00289, EC 2.7.7.9). Catalysed by UTP--glucose-1-phosphate uridylyltransferase: galU (HBH39_12210).

[GDP-DDmanHep biosynthesis, sedoheptulose-7P => GDP-DDmanHep (module M01028, partly present)]
1. Sedoheptulose 7-phosphate <=> D-glycero-alpha-D-manno-Heptose 7-phosphate (R09769, EC 5.3.1.28). Catalysed by D-sedoheptulose 7-phosphate isomerase: HBH39_16150.
2. D-glycero-alpha-D-manno-Heptose 7-phosphate => D-glycero-alpha-D-manno-Heptose 1,7-bisphosphate. Reaction R09770. No gene is listed for this step.
3. D-glycero-alpha-D-manno-Heptose 1,7-bisphosphate => D-glycero-alpha-D-manno-Heptose 1-phosphate. D-glycero-alpha-D-manno-Heptose 1,7-bisphosphate + H2O <=> D-glycero-alpha-D-manno-Heptose 1-phosphate + Orthophosphate (R09771, EC 3.1.3.83). Catalysed by D-glycero-D-manno-heptose 1,7-bisphosphate phosphatase: gmhB.
4. D-glycero-alpha-D-manno-Heptose 1-phosphate => GDP-D-glycero-alpha-D-manno-heptose. Reaction R09772. No gene is listed for this step.

[CDP-Abe biosynthesis, Glc-1P => CDP-Abe (module M01030, partly present)]
1. D-Glucose 1-phosphate => CDP-glucose. CTP + D-Glucose 1-phosphate <=> Diphosphate + CDP-glucose (R00956, EC 2.7.7.33). Catalysed by glucose-1-phosphate cytidylyltransferase: rfbF (HBH39_05050).
2. CDP-glucose => CDP-4-dehydro-6-deoxy-D-glucose. CDP-glucose <=> CDP-4-dehydro-6-deoxy-D-glucose + H2O (R02426, EC 4.2.1.45). Catalysed by CDP-glucose 4,6-dehydratase: rfbG (HBH39_05045).
3. CDP-4-dehydro-6-deoxy-D-glucose => CDP-4-dehydro-3,6-dideoxy-D-glucose. Reaction R03391 or R03392. No gene is listed for this step.
4. CDP-4-dehydro-3,6-dideoxy-D-glucose => CDP-abequose. Reaction R08711. No gene is listed for this step.

[Further reactions]
  UDP-glucose => UDP-glucuronate. UDP-glucose + H2O + 2 NAD+ <=> UDP-glucuronate + 2 NADH + 2 H+ (R00286, EC 1.1.1.22). Catalysed by UDPglucose 6-dehydrogenase: HBH39_11900.
  alpha-D-Galactose => alpha-D-Galactose 1-phosphate. ATP + alpha-D-Galactose <=> ADP + alpha-D-Galactose 1-phosphate (R01092, EC 2.7.1.6). Catalysed by galactokinase: galK (HBH39_01860).
  UDP-glucose <=> UDP-alpha-D-galactose (R00291, EC 5.1.3.2). Catalysed by UDP-glucose 4-epimerase: galE (HBH39_10645), HBH39_12075.
  D-Glucose 1-phosphate => ADP-glucose. ATP + D-Glucose 1-phosphate <=> Diphosphate + ADP-glucose (R00948, EC 2.7.7.27). Catalysed by glucose-1-phosphate adenylyltransferase: glgC (HBH39_09205), glgC (HBH39_11580).
  N-Acetyl-D-glucosamine => N-Acetyl-alpha-D-glucosamine 1-phosphate. N-Acetyl-D-glucosamine + ATP <=> N-Acetyl-alpha-D-glucosamine 1-phosphate + ADP (R08968, EC 2.7.1.162, 2.7.1.-). Catalysed by N-acetylmuramate 1-kinase: HBH39_03930.
  D-Fructose => D-Fructose 6-phosphate. ATP + D-Fructose <=> ADP + D-Fructose 6-phosphate (R00760, EC 2.7.1.4). Catalysed by fructokinase: mak (HBH39_10675), HBH39_17180.

[Modules complete in this genome]
  CMP-KDO biosynthesis, ribulose-5P => CMP-KDO (M00063)
  dTDP-L-Rha biosynthesis, Glc-1P => dTDP-L-Rha (M00793)
  UDP-GlcNAc biosynthesis, prokaryotes, Fru-6P => UDP-GlcNAc (M00909)
  UDP-MurNAc biosynthesis, Fru-6P => UDP-MurNAc (M00995)
  UDP-ManNAcA biosynthesis, UDP-GlcNAc => UDP-ManNAcA (M01014)
  UDP-MurNAc biosynthesis, anhMurNAc => UDP-MurNAc (M00996)
